Transport in Saccharomyces cerevisiae S288C (part 1 of 2)
Subsystem of ymn (TelmaAfonso/DeYeast), a genome-scale metabolic model of Saccharomyces cerevisiae S288C. It holds 520 reactions and 235 genes.
The model file names no subsystems; reactions are grouped by the subsystem or pathway that their identifiers have in BiGG, VMH, KEGG or MetaCyc, so a group may be only a fragment of its pathway.

- H+ [cytoplasm] <=> H+ [nucleus]. H+ diffusion, no gene assigned.
- H+ [cytoplasm] <=> H+ [Golgi]. H+ diffusion, no gene assigned.
- H+ [cytoplasm] <=> H+ [lipid particle]. H+ diffusion, no gene assigned.
- H+ [extracellular] <=> H+ [cytoplasm]. H+ diffusion, no gene assigned.
- H+ [cytoplasm] <=> H+ [endoplasmic reticulum]. H+ diffusion, no gene assigned.
- guanosine [extracellular] => guanosine [cytoplasm]. guanosine transport, no gene assigned.
- guanosine [cytoplasm] => guanosine [mitochondrion]. guanosine transport, no gene assigned.
- hydrogen peroxide [cytoplasm] <=> hydrogen peroxide [nucleus]. hydrogen peroxide transport, no gene assigned.
- hexacosanoyl-CoA [cytoplasm] <=> hexacosanoyl-CoA [endoplasmic reticulum]. hexacosanoyl-CoA transport, no gene assigned.
- palmitate [extracellular] => palmitate [cytoplasm]. hexadecanoate (n-C16:0) transport, no gene assigned.
- palmitate [cytoplasm] => palmitate [peroxisome]. fatty acid transport, no gene assigned.
- palmitoleate [extracellular] => palmitoleate [cytoplasm]. hexadecenoate (n-C16:1) transport, no gene assigned.
- palmitoleate [cytoplasm] => palmitoleate [peroxisome]. fatty acid transport, no gene assigned.
- H+ [cytoplasm] <=> H+ [peroxisome]. H+ diffusion, no gene assigned.
- H+ [cytoplasm] <=> H+ [vacuole]. H+ diffusion, no gene assigned.
- glycerol 3-phosphate [cytoplasm] <=> glycerol 3-phosphate [mitochondrion]. glycerol-3-phosphate shuttle, no gene assigned.
- GDP [cytoplasm] <=> GDP [nucleus]. GDP transport, no gene assigned.
- GDP-alpha-D-mannose [cytoplasm] <=> GDP-alpha-D-mannose [Golgi]. GDP-alpha-D-mannose transport, no gene assigned.
- GDP [Golgi] <=> GDP [cytoplasm]. GDP transport, no gene assigned.
- glyoxylate [cytoplasm] <=> glyoxylate [extracellular]. glyoxylate transport, no gene assigned.
- glyoxylate [cytoplasm] <=> glyoxylate [peroxisome]. glyoxylate transport, no gene assigned.
- glycolaldehyde [extracellular] <=> glycolaldehyde [cytoplasm]. glycoaldehyde transport, no gene assigned.
- glycolaldehyde [cytoplasm] <=> glycolaldehyde [mitochondrion]. glycoaldehyde transport, no gene assigned.
- isobutanol [cytoplasm] <=> isobutanol [mitochondrion]. isobutyl alcohol transport, no gene assigned.
- isobutanol [cytoplasm] <=> isobutanol [extracellular]. isobutyl alcohol transport, no gene assigned.
- isoamylol [cytoplasm] <=> isoamylol [mitochondrion]. isoamyl alcohol transport, no gene assigned.
- isoamylol [cytoplasm] <=> isoamylol [extracellular]. isoamyl alcohol transport, no gene assigned.
- inositol-P-ceramide D (C26) [Golgi] <=> inositol-P-ceramide D (C26) [endoplasmic reticulum]. IPC transport, no gene assigned.
- L-arabinose [extracellular] <=> L-arabinose [cytoplasm]. L-arabinoase transport, no gene assigned.
- L-alanine [mitochondrion] => L-alanine [cytoplasm]. L-alanine transport, no gene assigned.
- H+ [extracellular] + L-alanine [extracellular] <=> H+ [cytoplasm] + L-alanine [cytoplasm]. L-alanine transport, encoded by (((((GAP1 or PUT4) or BAP2) or TAT2) or DIP5) or BAP3) or AGP1.
- L-arabinitol [extracellular] <=> L-arabinitol [cytoplasm]. L-arabinitol transport, no gene assigned.
- hypoxanthine [extracellular] <=> hypoxanthine [cytoplasm]. hypoxanthine transport, no gene assigned.
- 3-hydroxy-3-methylglutaryl-CoA [cytoplasm] <=> 3-hydroxy-3-methylglutaryl-CoA [mitochondrion]. hydroxymethylglutaryl-CoA transport, no gene assigned.
- indole-3-acetate [cytoplasm] <=> indole-3-acetate [mitochondrion]. indole-3-acetate transport, no gene assigned.
- indol-3-ylacetaldehyde [cytoplasm] <=> indol-3-ylacetaldehyde [extracellular]. indole-3-acetaldehyde transport, no gene assigned.
- indol-3-ylacetaldehyde [cytoplasm] <=> indol-3-ylacetaldehyde [mitochondrion]. indole-3-acetaldehyde transport, no gene assigned.
- myo-inositol hexakisphosphate [cytoplasm] <=> myo-inositol hexakisphosphate [nucleus]. inositol hexakisphosphate transport, no gene assigned.
- inosine [extracellular] => inosine [cytoplasm]. inosine transport, no gene assigned.
- inositol-P-ceramide B (C24) [Golgi] <=> inositol-P-ceramide B (C24) [endoplasmic reticulum]. IPC transport, no gene assigned.
- inositol-P-ceramide A (C24) [Golgi] <=> inositol-P-ceramide A (C24) [endoplasmic reticulum]. IPC transport, no gene assigned.
- inositol-P-ceramide C (C24) [Golgi] <=> inositol-P-ceramide C (C24) [endoplasmic reticulum]. IPC transport, no gene assigned.
- inositol-P-ceramide B' (C24) [Golgi] <=> inositol-P-ceramide B' (C24) [endoplasmic reticulum]. IPC transport, no gene assigned.
- inositol-P-ceramide A (C26) [Golgi] <=> inositol-P-ceramide A (C26) [endoplasmic reticulum]. IPC transport, no gene assigned.
- inositol-P-ceramide D (C24) [Golgi] <=> inositol-P-ceramide D (C24) [endoplasmic reticulum]. IPC transport, no gene assigned.
- inositol-P-ceramide B' (C26) [Golgi] <=> inositol-P-ceramide B' (C26) [endoplasmic reticulum]. IPC transport, no gene assigned.
- inositol-P-ceramide B (C26) [Golgi] <=> inositol-P-ceramide B (C26) [endoplasmic reticulum]. IPC transport, no gene assigned.
- inositol-P-ceramide C (C26) [Golgi] <=> inositol-P-ceramide C (C26) [endoplasmic reticulum]. IPC transport, no gene assigned.
- (R)-carnitine [mitochondrion] => (R)-carnitine [cytoplasm]. L-carnitine transport, no gene assigned.
- (R)-carnitine [cytoplasm] + O-acetylcarnitine [peroxisome] => O-acetylcarnitine [cytoplasm] + (R)-carnitine [peroxisome]. carnitine-acetylcarnitine carrier, no gene assigned.
- O-acetylcarnitine [cytoplasm] + (R)-carnitine [mitochondrion] => (R)-carnitine [cytoplasm] + O-acetylcarnitine [mitochondrion]. carnithine-acetylcarnithine carrier, encoded by CRC1.
- (R)-carnitine [cytoplasm] => (R)-carnitine [peroxisome]. carnitine transport, no gene assigned.
- (R)-carnitine [extracellular] <=> (R)-carnitine [cytoplasm]. L-carnitine transport, encoded by AGP2.
- O-acetylcarnitine [cytoplasm] => O-acetylcarnitine [mitochondrion]. O-acetylcarnintine transport into mitochondria, no gene assigned.
- erythro-4-hydroxy-L-glutamic acid [cytoplasm] <=> erythro-4-hydroxy-L-glutamic acid [mitochondrion]. L-erythro-4-hydroxyglutamate transport, no gene assigned.
- erythro-4-hydroxy-L-glutamic acid [cytoplasm] <=> erythro-4-hydroxy-L-glutamic acid [peroxisome]. L-erythro-4-hydroxyglutamate transport, no gene assigned.
- L-isoleucine [mitochondrion] => L-isoleucine [cytoplasm]. L-isoleucine transport, no gene assigned.
- H+ [extracellular] + L-isoleucine [extracellular] <=> H+ [cytoplasm] + L-isoleucine [cytoplasm]. L-isoleucine transport, encoded by (((BAP3 or GAP1) or BAP2) or AGP1) or TAT1.
- L-isoleucine [vacuole] <=> L-isoleucine [cytoplasm]. L-isoleucine transport, encoded by ATG22.
- L-isoleucine [cytoplasm] + H+ [vacuole] => H+ [cytoplasm] + L-isoleucine [vacuole]. L-isoleucine transport, encoded by AVT1.
- L-isoleucine [vacuole] + H+ [vacuole] => H+ [cytoplasm] + L-isoleucine [cytoplasm]. L-isoleucine transport, encoded by AVT3 or AVT4.
- L-homoserine [extracellular] <=> L-homoserine [cytoplasm]. L-homoserine transport, no gene assigned.
- TDP [cytoplasm] => TDP [mitochondrion]. thiamine diphosphate transport, encoded by TPC1.
- taurine [cytoplasm] <=> taurine [extracellular]. taurine transport, no gene assigned.
- sulphate [extracellular] => sulphate [cytoplasm]. sulfate uniport, encoded by SUL1 or SUL2.
- sulphite [cytoplasm] => sulphite [extracellular]. sulfite transport, encoded by SSU1.
- H+ [cytoplasm] + spermine [extracellular] <=> spermine [cytoplasm] + H+ [extracellular]. spermine transport, encoded by ((TPO3 or TPO2) or TPO4) or TPO1.
- spermine [cytoplasm] + H+ [vacuole] <=> H+ [cytoplasm] + spermine [vacuole]. spermine transport, encoded by ((TPO3 or TPO2) or TPO4) or TPO1.
- H+ [extracellular] + thiamine [extracellular] => H+ [cytoplasm] + thiamine [cytoplasm]. thiamine transport, encoded by (THI7 or THI72) or NRT1.
- H2O [extracellular] <=> H2O [cytoplasm]. water diffusion, encoded by AQY2 or AQY1.
- zymosterol [extracellular] <=> zymosterol [cell envelope]. zymosterol transport, encoded by AUS1 or PDR11.
- zymosterol [cell envelope] <=> zymosterol [cytoplasm]. zymosterol transport, no gene assigned.
- zymosterol [cytoplasm] <=> zymosterol [endoplasmic reticulum]. zymosterol transport, no gene assigned.
- FMN [mitochondrion] + H+ [cytoplasm] + UTP [cytoplasm] + UMP [mitochondrion] => UTP [mitochondrion] + H+ [mitochondrion] + FMN [cytoplasm] + UMP [cytoplasm]. UTP transport, encoded by RIM2.
- UMP [cytoplasm] <=> UMP [nucleus]. UMP transport, no gene assigned.
- 2 H+ [cytoplasm] + UTP [cytoplasm] + UMP [mitochondrion] => UTP [mitochondrion] + 2 H+ [mitochondrion] + UMP [cytoplasm]. UTP/UMP antiport, encoded by RIM2.
- urea [extracellular] + 2 H+ [extracellular] <=> urea [cytoplasm] + 2 H+ [cytoplasm]. urea transport, encoded by DUR3.
- H+ [extracellular] + uridine [extracellular] => H+ [cytoplasm] + uridine [cytoplasm]. uridine transport, encoded by FUI1.
- UDP-D-galactose [cytoplasm] => UDP-D-galactose [Golgi]. UDPgalactose transport, encoded by HUT1.
- uracil [extracellular] + H+ [extracellular] => uracil [cytoplasm] + H+ [cytoplasm]. uracil transport, encoded by FUR4.
- potassium [extracellular] + H+ [extracellular] <=> H+ [cytoplasm] + potassium [cytoplasm]. potassium transport, encoded by TRK1.
- (R)-pantothenate [extracellular] + H+ [extracellular] <=> H+ [cytoplasm] + (R)-pantothenate [cytoplasm]. pantothenate transport, encoded by FEN2.
- pentaprenyl diphosphate [cytoplasm] <=> pentaprenyl diphosphate [mitochondrion]. pentaprenyl diphosphate transport, no gene assigned.
- phenethyl acetate [cytoplasm] => phenethyl acetate [extracellular]. phenethyl acetate transport, no gene assigned.
- H+ [extracellular] + phosphate [extracellular] <=> phosphate [cytoplasm] + H+ [cytoplasm]. phosphate transport, encoded by (((PHO90 or PHO89) or PHO84) or PHO91) or PHO87.
- phosphate [cytoplasm] + H+ [cytoplasm] => H+ [mitochondrion] + phosphate [mitochondrion]. phosphate transport, encoded by MIR1 or PIC2.
- sodium [cytoplasm] + H+ [extracellular] <=> sodium [extracellular] + H+ [cytoplasm]. sodium proton antiporter, encoded by NHA1.
- S-methyl-L-methionine [extracellular] + H+ [extracellular] => S-methyl-L-methionine [cytoplasm] + H+ [cytoplasm]. S-methylmethionine permease, encoded by MMP1.
- S-adenosyl-L-methionine [extracellular] + H+ [extracellular] => S-adenosyl-L-methionine [cytoplasm] + H+ [cytoplasm]. S-adenosyl-L-methionine transport, encoded by SAM3.
- S-adenosyl-L-methionine [cytoplasm] <=> S-adenosyl-L-methionine [mitochondrion]. S-adenosyl-L-methionine transport, encoded by PET8.
- pyridoxine [extracellular] + H+ [extracellular] <=> pyridoxine [cytoplasm] + H+ [cytoplasm]. pyridoxine symport, encoded by TPN1.
- H+ [extracellular] + pyruvate [extracellular] => pyruvate [cytoplasm] + H+ [cytoplasm]. pyruvate transport, encoded by JEN1.
- pyruvate [cytoplasm] + H+ [cytoplasm] => pyruvate [mitochondrion] + H+ [mitochondrion]. pyruvate transport, encoded by MPC1 and (MPC3 or MPC2).
- (R)-lactate [cytoplasm] + pyruvate [mitochondrion] <=> pyruvate [cytoplasm] + (R)-lactate [mitochondrion]. D-lactate/pyruvate antiport, no gene assigned.
- ATP [cytoplasm] + H2O [cytoplasm] => phosphate [cytoplasm] + H+ [extracellular] + ADP [cytoplasm]. ATPase, cytosolic, encoded by (YND1 or ((PMP1 and PMA1) and PMP2)) or ((PMP1 and PMA2) and PMP2).
- 3 H+ [cytoplasm] + ADP [mitochondrion] + phosphate [mitochondrion] => ATP [mitochondrion] + H2O [mitochondrion] + 2 H+ [mitochondrion]. ATP synthase, encoded by ((((((((((((((OLI1 and ATP1) and ATP5) and ATP6) and ATP2) and ATP8) and ATP3) and ATP17) and ATP18) and TIM11) and ATP7) and ATP15) and ATP16) and ATP4) and ATP14) or ((((((((((((((ATP20 and OLI1) and ATP1) and ATP5) and ATP6) and ATP2) and ATP8) and ATP3) and ATP17) and ATP18) and ATP7) and ATP15) and ATP16) and ATP4) and ATP14).
- tetracosanoyl-CoA [cytoplasm] <=> tetracosanoyl-CoA [endoplasmic reticulum]. tetracosanoyl-CoA transport, no gene assigned.
- (S)-2,3-epoxysqualene [endoplasmic reticulum] <=> (S)-2,3-epoxysqualene [cytoplasm]. squalene-2,3-epoxide transport, no gene assigned.
- squalene [cytoplasm] <=> squalene [endoplasmic reticulum]. squalene transport, no gene assigned.
- succinate [extracellular] <=> succinate [cytoplasm]. succinate transport, no gene assigned.
- succinate [cytoplasm] + phosphate [mitochondrion] => phosphate [cytoplasm] + succinate [mitochondrion]. succinate transport, encoded by DIC1.
- succinate [cytoplasm] + fumarate [mitochondrion] => succinate [mitochondrion] + fumarate [cytoplasm]. succinate-fumarate transport, encoded by SFC1.
- fumarate [extracellular] <=> fumarate [cytoplasm]. formate transport, no gene assigned.
- complex sphingolipid [Golgi] <=> complex sphingolipid [cytoplasm]. complex sphingolipid transport, no gene assigned.
- CoA [peroxisome] <=> CoA [cytoplasm]. coenzyme A transport, no gene assigned.
- D-arabinose [extracellular] <=> D-arabinose [cytoplasm]. D-arabinose transport, no gene assigned.
- D-erythrose 4-phosphate [cytoplasm] <=> D-erythrose 4-phosphate [mitochondrion]. D-erythrose 4-phosphate transport, no gene assigned.
- triglyceride [cytoplasm] <=> triglyceride [lipid particle]. triglyceride transport, no gene assigned.
- tryptophol [cytoplasm] <=> tryptophol [extracellular]. tryptophol transport, no gene assigned.
- trehalose [cytoplasm] <=> trehalose [vacuole]. trehalose vacuolar transport, no gene assigned.
- tryptophol [cytoplasm] <=> tryptophol [mitochondrion]. tryptophol transport, no gene assigned.
- alpha-D-glucosamine 6-phosphate [extracellular] <=> alpha-D-glucosamine 6-phosphate [cytoplasm]. D-glucosamine 6-phosphate uniport, no gene assigned.
- D-glucitol [extracellular] <=> D-glucitol [cytoplasm]. D-sorbitol transport, no gene assigned.
- D-xylose [extracellular] <=> D-xylose [cytoplasm]. D-xylose transport, no gene assigned.
- trehalose [cytoplasm] + H+ [cytoplasm] <=> trehalose [extracellular] + H+ [extracellular]. trehalose transporter, encoded by MAL11.
- thymidine [extracellular] => thymidine [cytoplasm]. thymidine transport, no gene assigned.
- 2'-deoxyadenosine [extracellular] => 2'-deoxyadenosine [cytoplasm]. deoxyadenosine transport, no gene assigned.
- dCDP [cytoplasm] <=> dCDP [nucleus]. dCDP transport, no gene assigned.
- dADP [cytoplasm] <=> dADP [nucleus]. dADP transport, no gene assigned.
- deamido-NAD(+) [cytoplasm] <=> deamido-NAD(+) [nucleus]. deamino-NAD+ diffusion, no gene assigned.
- 7,8-dihydroneopterin [cytoplasm] <=> 7,8-dihydroneopterin [mitochondrion]. dhnpt transport, no gene assigned.
- deoxycytidine [extracellular] => deoxycytidine [cytoplasm]. deoxycytidine transport, no gene assigned.
- 2'-deoxyinosine [extracellular] => 2'-deoxyinosine [cytoplasm]. deoxyinosine transport, no gene assigned.
- 2'-deoxyguanosine [extracellular] => 2'-deoxyguanosine [cytoplasm]. deoxyguanosine transport, no gene assigned.
- 2'-deoxyuridine [extracellular] => 2'-deoxyuridine [cytoplasm]. deoxyuridine transport, no gene assigned.
- dGDP [cytoplasm] <=> dGDP [nucleus]. dGDP transport, no gene assigned.
- H2O [cytoplasm] <=> H2O [peroxisome]. water diffusion, no gene assigned.
- H2O [cytoplasm] <=> H2O [vacuole]. water diffusion, no gene assigned.
- H2O [cytoplasm] <=> H2O [mitochondrion]. water diffusion, no gene assigned.
- H2O [cytoplasm] <=> H2O [nucleus]. water diffusion, no gene assigned.
- H2O [cytoplasm] <=> H2O [endoplasmic reticulum]. water diffusion, no gene assigned.
- H2O [cytoplasm] <=> H2O [Golgi]. water diffusion, no gene assigned.
- dolichyl phosphate [cytoplasm] <=> dolichyl phosphate [endoplasmic reticulum]. dolichol phosphate transport, no gene assigned.
- diphosphate [cytoplasm] <=> diphosphate [peroxisome]. diphosphate transport, no gene assigned.
- dihydroxyacetone phosphate [mitochondrion] <=> dihydroxyacetone phosphate [cytoplasm]. dihydroxyacetone phosphate transport, no gene assigned.
- 7,8-dihydropteroate [cytoplasm] <=> 7,8-dihydropteroate [mitochondrion]. dihydropteroate transport, no gene assigned.
- dihydrofolic acid [cytoplasm] <=> dihydrofolic acid [mitochondrion]. dihydrofolate transport, no gene assigned.
- diglyceride [Golgi] <=> diglyceride [cytoplasm]. diglyceride transport, no gene assigned.
- diglyceride [cytoplasm] <=> diglyceride [lipid particle]. diglyceride transport, no gene assigned.
- fatty acid [lipid particle] + diglyceride [lipid particle] => triglyceride [lipid particle] + H2O [cytoplasm]. triacylglycerol lipase, encoded by (TGL5 or TGL3) or TGL4.
- phosphatidylglycerol [lipid particle] + H2O [cytoplasm] <=> glycerol 3-phosphate [lipid particle] + diglyceride [lipid particle]. phosphatidyl glycerol phospholipase C, encoded by PGC1.
- diglyceride [cytoplasm] <=> diglyceride [nucleus]. diglyceride transport, no gene assigned.
- ergosterol ester [cytoplasm] <=> ergosterol ester [cell envelope]. ergosterol ester transport, no gene assigned.
- H2O [cytoplasm] + ergosterol ester [cell envelope] => ergosterol [cell envelope] + 0.692308 fatty acid [cell envelope]. steryl ester hydrolase, encoded by YEH2.
- ergosterol [cytoplasm] <=> ergosterol [cell envelope]. ergosterol transport, no gene assigned.
- ergosterol [cell envelope] <=> ergosterol [cytoplasm]. ergosterol transport, encoded by AUS1 or PDR11.
- ergosterol [cytoplasm] <=> ergosterol [lipid particle]. ergosterol transport, no gene assigned.
- 0.692308 fatty acid [lipid particle] + ergosterol [lipid particle] <=> H2O [cytoplasm] + ergosterol ester [lipid particle]. steryl ester hydrolase, encoded by YEH1 or TGL1.
- ergosterol ester [cytoplasm] <=> ergosterol ester [lipid particle]. ergosterol ester transport, no gene assigned.
- ergosterol [endoplasmic reticulum] <=> ergosterol [cytoplasm]. ergosterol transport, no gene assigned.
- ergosterol [extracellular] <=> ergosterol [cytoplasm]. ergosterol transport, encoded by AUS1 or PDR11.
- fatty acid [cytoplasm] <=> fatty acid [cell envelope]. fatty acid transport, no gene assigned.
- H+ [cell envelope] + 0.807692 fatty acid [cell envelope] + sn-glycero-3-phosphocholine [cell envelope] <=> 1-acylglycerophosphocholine [cell envelope] + H2O [cytoplasm]. phospholipase B, encoded by PLB2 or PLB3.
- 2 fatty acid [cell envelope] + glycerophosphatidylethanolamine [cell envelope] <=> 2 H2O [cytoplasm] + phosphatidylethanolamine [cell envelope]. phospholipase B, encoded by PLB1.
- phosphatidylethanolamine [cytoplasm] <=> phosphatidylethanolamine [cell envelope]. DNF1 flippase, encoded by DNF1 or DNF2.
- H+ [cell envelope] + 2 fatty acid [cell envelope] + sn-glycero-3-phosphocholine [cell envelope] <=> phosphatidylcholine [cell envelope] + 2 H2O [cytoplasm]. phospholipase B, encoded by PLB1.
- phosphatidylcholine [cell envelope] + H2O [cytoplasm] => phosphatidate [cell envelope] + choline [cell envelope]. phospholipase D, encoded by SPO14.
- choline [cell envelope] <=> choline [cytoplasm]. choline transport, no gene assigned.
- phosphatidate [cell envelope] <=> phosphatidate [cytoplasm]. phosphatidate transport, no gene assigned.
- phosphatidate [extracellular] <=> phosphatidate [cytoplasm]. phosphatidate transport, no gene assigned.
- phosphatidate [cytoplasm] <=> phosphatidate [mitochondrion]. phosphatidate transport, no gene assigned.
- phosphatidate [endoplasmic reticulum] <=> phosphatidate [cytoplasm]. phosphatidate transport, no gene assigned.
- phosphatidylcholine [cytoplasm] <=> phosphatidylcholine [cell envelope]. DNF1 flippase, encoded by DNF1 or DNF2.
- dUMP [cytoplasm] <=> dUMP [nucleus]. dUMP transport, no gene assigned.
- dTTP [extracellular] <=> dTTP [cytoplasm]. dTTP uniport, no gene assigned.
- dUDP [cytoplasm] <=> dUDP [nucleus]. dUDP diffusion, no gene assigned.
- ethanol [cytoplasm] <=> ethanol [extracellular]. ethanol transport, no gene assigned.
- ethanol [cytoplasm] <=> ethanol [mitochondrion]. ethanol transport, mitochondrial, no gene assigned.
- farnesyl diphosphate [cytoplasm] <=> farnesyl diphosphate [mitochondrion]. farnesyl diphosphate transport, no gene assigned.
- 1,2-diacylglycerol 3-diphosphate [cell envelope] + H2O [cytoplasm] => phosphatidate [cell envelope] + phosphate [cytoplasm] + 2 H+ [cell envelope]. lipid phosphate phosphatase, encoded by LPP1.
- hexacosanoyl-CoA [cytoplasm] <=> hexacosanoyl-CoA [peroxisome]. fatty acid transport, no gene assigned.
- tetracosanoyl-CoA [cytoplasm] <=> tetracosanoyl-CoA [peroxisome]. fatty acid transport, no gene assigned.
- myristoleate [cytoplasm] => myristoleate [peroxisome]. fatty acid transport, no gene assigned.
- laurate [cytoplasm] => laurate [peroxisome]. fatty acid transport, no gene assigned.
- decanoate [cytoplasm] => decanoate [peroxisome]. fatty acid transport, no gene assigned.
- octanoate [cytoplasm] => octanoate [peroxisome]. fatty acid transport, no gene assigned.
- myristate [extracellular] <=> myristate [cytoplasm]. fatty acid transport, no gene assigned.
- myristate [cytoplasm] => myristate [peroxisome]. fatty acid transport, no gene assigned.
- fatty acid [cytoplasm] <=> fatty acid [lipid particle]. fatty acid transport, no gene assigned.
- zymosterol [lipid particle] + 0.692308 fatty acid [lipid particle] <=> zymosterol ester [lipid particle] + H2O [cytoplasm]. steryl ester hydrolase, encoded by YEH1 or TGL1.
- 0.692308 fatty acid [lipid particle] + fecosterol [lipid particle] <=> fecosterol ester [lipid particle] + H2O [cytoplasm]. steryl ester hydrolase, encoded by YEH1 or TGL1.
- (Z)-tetradec-7-enoyl-ACP [mitochondrion] => (Z)-tetradec-7-enoyl-ACP [cytoplasm]. fatty-acyl-ACP transport, no gene assigned.
- phenylacetaldehyde [cytoplasm] <=> phenylacetaldehyde [mitochondrion]. phenylacetaldehyde transport, no gene assigned.
- myristoyl-ACP [mitochondrion] => myristoyl-ACP [cytoplasm]. fatty-acyl-ACP transport, no gene assigned.
- phenylacetaldehyde [cytoplasm] <=> phenylacetaldehyde [extracellular]. phenylacetaldehyde transport, no gene assigned.
- cis-palmitoleoyl-ACP [mitochondrion] => cis-palmitoleoyl-ACP [cytoplasm]. fatty-acyl-ACP transport, no gene assigned.
- palmitoyl-ACP [mitochondrion] => palmitoyl-ACP [cytoplasm]. fatty-acyl-ACP transport, no gene assigned.
- lauroyl-ACP [mitochondrion] => lauroyl-ACP [cytoplasm]. fatty-acyl-ACP transport, no gene assigned.
- phosphate [cytoplasm] <=> phosphate [peroxisome]. phosphate transport, no gene assigned.
- stearoyl-ACP [mitochondrion] => stearoyl-ACP [cytoplasm]. fatty-acyl-ACP transport, no gene assigned.
- phosphate [cytoplasm] <=> phosphate [vacuole]. phosphate transport, no gene assigned.
- cis-vaccenoyl-ACP [mitochondrion] => cis-vaccenoyl-ACP [cytoplasm]. fatty-acyl-ACP transport, no gene assigned.
- octadec-9-ynoyl-ACP [mitochondrion] => octadec-9-ynoyl-ACP [cytoplasm]. fatty-acyl-ACP transport, no gene assigned.
- formate [extracellular] <=> formate [cytoplasm]. formate transport, no gene assigned.
- formate [mitochondrion] => formate [cytoplasm]. formate transport, no gene assigned.
- protoporphyrinogen [cytoplasm] <=> protoporphyrinogen [mitochondrion]. protoporphyrinogen IX transport, no gene assigned.
- PRPP [cytoplasm] <=> PRPP [mitochondrion]. PRPP transport, no gene assigned.
- phosphatidylethanolamine [cytoplasm] <=> phosphatidylethanolamine [mitochondrion]. phosphatidylethanolamine transport, no gene assigned.
- phosphatidylcholine [mitochondrion] <=> phosphatidylcholine [cytoplasm]. phosphatidylcholine transport, no gene assigned.
- phosphatidylcholine [Golgi] <=> phosphatidylcholine [cytoplasm]. DNF3 flippase, encoded by DNF3.
- phosphatidylethanolamine [cytoplasm] <=> phosphatidylethanolamine [vacuole]. phosphatidylethanolamine vacuolar transport, no gene assigned.
- glycerol 3-phosphate [cytoplasm] <=> glycerol 3-phosphate [endoplasmic reticulum]. sn-glycerol 3-phosphate transport, no gene assigned.
- D-ribose [extracellular] => D-ribose [cytoplasm]. ribose transporter, no gene assigned.
- S-adenosyl-L-homocysteine [cytoplasm] <=> S-adenosyl-L-homocysteine [mitochondrion]. S-adenosyl-L-homocysteine transport, no gene assigned.
- riboflavin [extracellular] => riboflavin [cytoplasm]. riboflavin transport, no gene assigned.
- riboflavin [cytoplasm] => riboflavin [mitochondrion]. riboflavin transport, no gene assigned.
- chitin [cytoplasm] + H2O [cytoplasm] => chitosan [cell envelope] + acetate [cytoplasm] + H+ [cytoplasm]. chitin deacetylase, encoded by CDA1 or CDA2.
- acetate [cytoplasm] <=> acetate [nucleus]. acetate transport, no gene assigned.
- acetate [cytoplasm] <=> acetate [extracellular]. acetate transport, encoded by ADY2.
- quinolinate [cytoplasm] <=> quinolinate [mitochondrion]. quinolinate transport, no gene assigned.
- TRX1 [cytoplasm] <=> TRX1 [peroxisome]. reduced thioredoxin transport, no gene assigned.
- diphosphate [cytoplasm] <=> diphosphate [mitochondrion]. pyrophosphate transport, no gene assigned.
- NADH [mitochondrion] + ubiquinone-6 [mitochondrion] + 2.5 H+ [mitochondrion] => 1.5 H+ [cytoplasm] + NAD [mitochondrion] + ubiquinol-6 [mitochondrion]. NADH:ubiquinone oxidoreductase, encoded by NDI1.
- NADH [cytoplasm] + H+ [cytoplasm] + ubiquinone-6 [mitochondrion] => NAD [cytoplasm] + ubiquinol-6 [mitochondrion]. NADH dehydrogenase, cytosolic/mitochondrial, encoded by NDE1 or NDE2.
- GDP-alpha-D-mannose [cytoplasm] + dolichyl phosphate [cytoplasm] => GDP [cytoplasm] + dolichyl D-mannosyl phosphate [endoplasmic reticulum]. dolichyl-phosphate D-mannosyltransferase, encoded by DPM1.
- (S)-dihydroorotate [cytoplasm] + ubiquinone-6 [mitochondrion] => orotate [cytoplasm] + ubiquinol-6 [mitochondrion]. dihydoorotic acid (ubiquinone-6), encoded by URA1.
- 7,8-diaminononanoate [extracellular] <=> 7,8-diaminononanoate [cytoplasm]. 7,8-diaminononanoate transport, no gene assigned.
- O-acetylcarnitine [peroxisome] => O-acetylcarnitine [cytoplasm]. acetylcarnitine transport, no gene assigned.
- acetyl-CoA [cytoplasm] <=> acetyl-CoA [nucleus]. acetyl-CoA transport, no gene assigned.
- acetaldehyde [mitochondrion] <=> acetaldehyde [cytoplasm]. acetaldehyde transport, no gene assigned.
- acetaldehyde [extracellular] <=> acetaldehyde [cytoplasm]. acetaldehyde transport, no gene assigned.
- 3-hexaprenyl-4-hydroxybenzoic acid [cytoplasm] <=> 3-hexaprenyl-4-hydroxybenzoic acid [mitochondrion]. 3-octaprenyl-4-hydroxybenzoate transport, no gene assigned.
- 3-methylbutanal [cytoplasm] <=> 3-methylbutanal [mitochondrion]. 3-methylbutanal transport, no gene assigned.
- 4-aminobenzoate [cytoplasm] <=> 4-aminobenzoate [extracellular]. 4-aminobenzoate transport, no gene assigned.
- ATP [vacuole] + 2 H+ [vacuole] + H2O [vacuole] => 3 H+ [cytoplasm] + phosphate [vacuole] + ADP [vacuole]. V-ATPase, vacuole, encoded by (((((((((((VMA5 and VMA10) and VMA8) and VMA13) and VMA1) and VMA4) and VMA7) and VMA3) and VMA6) and VPH1) and VMA11) and VMA2) and VMA16.
- 4-hydroxy-2-oxoglutarate [cytoplasm] <=> 4-hydroxy-2-oxoglutarate [mitochondrion]. 4-hydroxy-2-oxoglutarate transport, no gene assigned.
- ATP [Golgi] + H2O [Golgi] + 2 H+ [Golgi] => 3 H+ [cytoplasm] + ADP [Golgi] + phosphate [Golgi]. V-ATPase, Golgi, encoded by (((((((((((STV1 and VMA5) and VMA10) and VMA8) and VMA13) and VMA1) and VMA4) and VMA7) and VMA3) and VMA6) and VMA11) and VMA2) and VMA16.
- 4-aminobenzoate [cytoplasm] <=> 4-aminobenzoate [mitochondrion]. 4-aminobenzoate transport, no gene assigned.
- 4-hydroxy-2-oxoglutarate [cytoplasm] <=> 4-hydroxy-2-oxoglutarate [peroxisome]. 4-hydroxy-2-oxoglutarate transport, no gene assigned.
- 4-hydroxybenzoate [cytoplasm] <=> 4-hydroxybenzoate [mitochondrion]. 4-hydroxybenzoate transport, no gene assigned.
- (R)-mevalonate [extracellular] <=> (R)-mevalonate [cytoplasm]. (R)-mevalonate transport, no gene assigned.
- (R,R)-2,3-butanediol [cytoplasm] <=> (R,R)-2,3-butanediol [extracellular]. (R,R)-butanediol transport, no gene assigned.
- 2-methylbutyl acetate [cytoplasm] => 2-methylbutyl acetate [extracellular]. 2-methylbutyl transport, no gene assigned.
- taurocholic acid [cytoplasm] + ATP [vacuole] + H2O [vacuole] => taurocholic acid [vacuole] + phosphate [vacuole] + H+ [vacuole] + ADP [vacuole]. taurcholate via ABC system, encoded by YBT1.
- citrate [extracellular] <=> citrate [cytoplasm]. citrate transport, no gene assigned.
- citrate [peroxisome] + (S)-malate [cytoplasm] <=> citrate [cytoplasm] + (S)-malate [peroxisome]. citrate/malate antiport, no gene assigned.
- oxaloacetate [cytoplasm] + (S)-malate [peroxisome] <=> (S)-malate [cytoplasm] + oxaloacetate [peroxisome]. malate/oxaloacetate shuttle, no gene assigned.
- (S)-malate [cytoplasm] + 2-oxoadipic acid [mitochondrion] => (S)-malate [mitochondrion] + 2-oxoadipic acid [cytoplasm]. 2-oxoadipate and 2-oxoglutarate transport, encoded by ODC2 or ODC1.
- citrate [cytoplasm] + (S)-malate [mitochondrion] <=> citrate [mitochondrion] + (S)-malate [cytoplasm]. citrate transport, encoded by CTP1.
- (S)-malate [cytoplasm] + 2-oxoglutarate [mitochondrion] => 2-oxoglutarate [cytoplasm] + (S)-malate [mitochondrion]. oxoglutarate/malate exchange, encoded by ODC2 or ODC1.
- 2-oxoglutarate [cytoplasm] <=> 2-oxoglutarate [peroxisome]. AKG transporter, peroxisome, no gene assigned.
- 2-oxoglutarate [cytoplasm] + (S)-malate [extracellular] <=> (S)-malate [cytoplasm] + 2-oxoglutarate [extracellular]. alpha-ketoglutarate/malate transporter, no gene assigned.
- (S)-malate [extracellular] <=> (S)-malate [cytoplasm]. L-malate transport, no gene assigned.
- (S)-malate [cytoplasm] + phosphate [mitochondrion] => phosphate [cytoplasm] + (S)-malate [mitochondrion]. malate transport, encoded by DIC1.
- 2-oxoglutarate [extracellular] <=> 2-oxoglutarate [cytoplasm]. 2-oxoglutarate transport, no gene assigned.
- citrate [mitochondrion] + 2-oxoglutarate [cytoplasm] <=> citrate [cytoplasm] + 2-oxoglutarate [mitochondrion]. AKG transporter, mitochonrial, encoded by YHM2.
- citrate [cytoplasm] + isocitrate [peroxisome] <=> citrate [peroxisome] + isocitrate [cytoplasm]. citrate/isocitrate antiport, no gene assigned.
- citrate [cytoplasm] + isocitrate [mitochondrion] <=> citrate [mitochondrion] + isocitrate [cytoplasm]. citrate transport, encoded by CTP1.
- citrate [cytoplasm] + phosphoenolpyruvate [mitochondrion] <=> citrate [mitochondrion] + phosphoenolpyruvate [cytoplasm]. citrate transport, encoded by CTP1.
- 2-oxoglutarate [cytoplasm] <=> 2-oxoglutarate [nucleus]. 2-oxoglutarate transport, no gene assigned.
- ceramide-2 (C26) [Golgi] <=> ceramide-2 (C26) [endoplasmic reticulum]. ceramide transport, no gene assigned.
- ceramide-4 (C26) [Golgi] <=> ceramide-4 (C26) [endoplasmic reticulum]. ceramide transport, no gene assigned.
- CoA [cytoplasm] <=> CoA [nucleus]. coenzyme A transport, no gene assigned.
- CoA [cytoplasm] <=> CoA [endoplasmic reticulum]. coenzyme A transport, no gene assigned.
- ergosta-5,7,22,24(28)-tetraen-3beta-ol [extracellular] <=> ergosta-5,7,22,24(28)-tetraen-3beta-ol [cytoplasm]. ergosta-5,7,22,24(28)-tetraen-3beta-ol transport, no gene assigned.
- ergosta-5,7,22,24(28)-tetraen-3beta-ol [cytoplasm] <=> ergosta-5,7,22,24(28)-tetraen-3beta-ol [endoplasmic reticulum]. ergosta-5,6,22,24,(28)-tetraen-3beta-ol transport, no gene assigned.
- CO2 [cytoplasm] <=> CO2 [extracellular]. CO2 transport, no gene assigned.
- H2O [cytoplasm] + fecosterol ester [cell envelope] => fecosterol [cell envelope] + 0.692308 fatty acid [cell envelope]. steryl ester hydrolase, encoded by YEH2.
- fecosterol [cell envelope] <=> fecosterol [cytoplasm]. fecosterol transport, encoded by AUS1 or PDR11.
- fecosterol [extracellular] <=> fecosterol [cytoplasm]. fecosterol transport, encoded by AUS1 or PDR11.
- fecosterol [cytoplasm] <=> fecosterol [endoplasmic reticulum]. fecosterol transport, no gene assigned.
- zymosterol ester [cell envelope] + H2O [cytoplasm] => 0.692308 fatty acid [cell envelope] + zymosterol [cell envelope]. steryl ester hydrolase, encoded by YEH2.
- CO2 [cytoplasm] <=> CO2 [endoplasmic reticulum]. CO2 transport, no gene assigned.
- CO2 [cytoplasm] <=> CO2 [Golgi]. CO2 transport, no gene assigned.
- CO2 [cytoplasm] <=> CO2 [peroxisome]. CO2 transport, no gene assigned.
- CO2 [cytoplasm] <=> CO2 [mitochondrion]. CO2 transport, no gene assigned.
- CO2 [cytoplasm] <=> CO2 [vacuole]. CO2 transport, no gene assigned.
- 14-demethyllanosterol [extracellular] <=> 14-demethyllanosterol [cytoplasm]. 14-demethyllanosterol transport, no gene assigned.
- CO2 [nucleus] <=> CO2 [cytoplasm]. CO2 transport, no gene assigned.
- ATP [cytoplasm] + phosphatidylinositol [cell envelope] <=> 1-phosphatidyl-1D-myo-inositol 4-phosphate [cell envelope] + ADP [cytoplasm]. type II phosphatidylinositol 4-kinase, encoded by LSB6.
- ATP [cytoplasm] + 1-phosphatidyl-1D-myo-inositol 4-phosphate [cell envelope] => ADP [cytoplasm] + 1-phosphatidyl-1D-myo-inositol 4,5-bisphosphate [cell envelope]. phosphatidylinositol-4-phosphate 5-kinase, encoded by MSS4.
- H2O [cytoplasm] + 1-phosphatidyl-1D-myo-inositol 4,5-bisphosphate [cell envelope] => phosphate [cytoplasm] + 2 H+ [cell envelope] + 1-phosphatidyl-1D-myo-inositol 4-phosphate [cell envelope]. phosphatidylinositol 4,5-bisphosphate 5-phosphatase, encoded by (INP52 or INP53) or INP51.
- 1-phosphatidyl-1D-myo-inositol 4-phosphate [cell envelope] + H2O [cytoplasm] <=> phosphate [cytoplasm] + 2 H+ [cell envelope] + 1-phosphatidyl-1D-myo-inositol [cell envelope]. polyphosphatidylinositol phosphatase, encoded by INP52 or INP53.
- ATP [cytoplasm] + 1-phosphatidyl-1D-myo-inositol [cell envelope] => 1-phosphatidyl-1D-myo-inositol 4-phosphate [cell envelope] + ADP [cytoplasm]. phosphatidylinositol 4-kinase, encoded by STT4 or LSB6.
- 1-phosphatidyl-1D-myo-inositol 3-phosphate [cell envelope] + H2O [cytoplasm] <=> phosphate [cytoplasm] + 2 H+ [cell envelope] + 1-phosphatidyl-1D-myo-inositol [cell envelope]. polyphosphatidylinositol phosphatase, encoded by INP52 or INP53.
- bicarbonate [cytoplasm] <=> bicarbonate [nucleus]. bicarbonate transport, no gene assigned.
- oleoyl-CoA [cytoplasm] => oleoyl-CoA [endoplasmic reticulum]. oleoyl-CoA transport, no gene assigned.